# Glycolysis / Gluconeogenesis - Stutzerimonas stutzeri RCH2
KEGG pathway psh00010
Organism: Stutzerimonas stutzeri RCH2 (Prokaryotes > Bacteria > other Gammaproteobacteria > Stutzerimonas)
Derived from the reference map by orthology, which does not show that the pathway is active here.
Class: Metabolism > Carbohydrate metabolism

Glycolysis is the process of converting glucose into pyruvate and generating small amounts of ATP (energy) and NADH (reducing power). It is a central pathway that produces important precursor metabolites: six-carbon compounds of glucose-6P and fructose-6P and three-carbon compounds of glycerone-P, glyceraldehyde-3P, glycerate-3P, phosphoenolpyruvate, and pyruvate. Acetyl-CoA, another important precursor metabolite, is produced by oxidative decarboxylation of pyruvate. When the enzyme genes of this pathway are examined in completely sequenced genomes, the reaction steps of three-carbon compounds from glycerone-P to pyruvate form a conserved core module, which is found in almost all organisms and which sometimes contains operon structures in bacterial genomes. Gluconeogenesis is a synthesis pathway of glucose from noncarbohydrate precursors. It is essentially a reversal of glycolysis with minor variations of alternative paths.

Glycolysis (Embden-Meyerhof pathway), glucose => pyruvate (module M00001, complete in this genome):
(1) alpha-D-Glucose => alpha-D-Glucose 6-phosphate. ATP + alpha-D-Glucose <=> ADP + alpha-D-Glucose 6-phosphate (R01786, EC 2.7.1.2). Catalysed by glucokinase: Psest_0850, Psest_1893.
(2) alpha-D-Glucose 6-phosphate <=> D-Fructose 6-phosphate (R13199, EC 5.3.1.9). Catalysed by glucose-6-phosphate isomerase: Psest_0993.
(3) D-Fructose 6-phosphate => D-Fructose 1,6-bisphosphate. ATP + D-Fructose 6-phosphate <=> ADP + D-Fructose 1,6-bisphosphate (R00756, EC 2.7.1.11). Catalysed by 6-phosphofructokinase 2: Psest_1933.
(4) D-Fructose 1,6-bisphosphate <=> Glycerone phosphate + D-Glyceraldehyde 3-phosphate (R01068, EC 4.1.2.13). Catalysed by fructose-bisphosphate aldolase, class II: Psest_0333.
(5) Glycerone phosphate <=> D-Glyceraldehyde 3-phosphate. D-Glyceraldehyde 3-phosphate <=> Glycerone phosphate (R01015, EC 5.3.1.1). Catalysed by triosephosphate isomerase (TIM): Psest_0975.
(6) D-Glyceraldehyde 3-phosphate <=> 3-Phospho-D-glyceroyl phosphate. D-Glyceraldehyde 3-phosphate + Orthophosphate + NAD+ <=> 3-Phospho-D-glyceroyl phosphate + NADH + H+ (R01061, EC 1.2.1.12). Catalysed by glyceraldehyde 3-phosphate dehydrogenase (phosphorylating): Psest_1654, Psest_3784.
(7) 3-Phospho-D-glyceroyl phosphate <=> 3-Phospho-D-glycerate. ATP + 3-Phospho-D-glycerate <=> ADP + 3-Phospho-D-glyceroyl phosphate (R01512, EC 2.7.2.3). Catalysed by phosphoglycerate kinase: Psest_0330.
(8) 3-Phospho-D-glycerate <=> 2-Phospho-D-glycerate. 2-Phospho-D-glycerate <=> 3-Phospho-D-glycerate (R01518, EC 5.4.2.12). Catalysed by 2,3-bisphosphoglycerate-independent phosphoglycerate mutase: Psest_0162.
(9) 2-Phospho-D-glycerate <=> Phosphoenolpyruvate. 2-Phospho-D-glycerate <=> Phosphoenolpyruvate + H2O (R00658, EC 4.2.1.11). Catalysed by enolase 1/2/3: Psest_2822.
(10) Phosphoenolpyruvate => Pyruvate. ATP + Pyruvate <=> ADP + Phosphoenolpyruvate (R00200, EC 2.7.1.40). Catalysed by pyruvate kinase: Psest_1177, Psest_3190.

Gluconeogenesis, oxaloacetate => fructose-6P (module M00003, complete in this genome):
(1) Oxaloacetate => Phosphoenolpyruvate. ATP + Oxaloacetate <=> ADP + Phosphoenolpyruvate + CO2 (R00341, EC 4.1.1.49). Catalysed by phosphoenolpyruvate carboxykinase (ATP): Psest_3988.
(2) Phosphoenolpyruvate <=> 2-Phospho-D-glycerate. Reaction R00658 (Psest_2822), as in step 9 of module M00001.
(3) 2-Phospho-D-glycerate <=> 3-Phospho-D-glycerate. Reaction R01518 (Psest_0162), as in step 8 of module M00001.
(4) 3-Phospho-D-glycerate <=> 3-Phospho-D-glyceroyl phosphate. Reaction R01512 (Psest_0330), as in step 7 of module M00001.
(5) 3-Phospho-D-glyceroyl phosphate <=> D-Glyceraldehyde 3-phosphate. Reaction R01061 (Psest_1654, Psest_3784), as in step 6 of module M00001.
(6) D-Glyceraldehyde 3-phosphate <=> Glycerone phosphate. Reaction R01015 (Psest_0975), as in step 5 of module M00001.
(7) Glycerone phosphate + D-Glyceraldehyde 3-phosphate <=> D-Fructose 1,6-bisphosphate. Reaction R01068 (Psest_0333), as in step 4 of module M00001.
(8) D-Fructose 1,6-bisphosphate => D-Fructose 6-phosphate. D-Fructose 1,6-bisphosphate + H2O <=> D-Fructose 6-phosphate + Orthophosphate (R00762, EC 3.1.3.11). Catalysed by fructose-1,6-bisphosphatase I: Psest_3956.

Pyruvate oxidation, pyruvate => acetyl-CoA (module M00307, complete in this genome):
(1) Pyruvate + Thiamin diphosphate => 2-(alpha-Hydroxyethyl)thiamine diphosphate. Pyruvate + Thiamin diphosphate <=> 2-(alpha-Hydroxyethyl)thiamine diphosphate + CO2 (R00014, EC 1.2.4.1). Catalysed by pyruvate dehydrogenase E1 component subunit alpha: Psest_2219; pyruvate dehydrogenase E1 component subunit beta: Psest_2218; pyruvate dehydrogenase E1 component: Psest_0448.
(2) 2-(alpha-Hydroxyethyl)thiamine diphosphate + Enzyme N6-(lipoyl)lysine <=> [Dihydrolipoyllysine-residue acetyltransferase] S-acetyldihydrolipoyllysine + Thiamin diphosphate (R03270, EC 1.2.4.1). Catalysed by pyruvate dehydrogenase E1 component subunit alpha: Psest_2219; pyruvate dehydrogenase E1 component subunit beta: Psest_2218; pyruvate dehydrogenase E1 component: Psest_0448.
(3) [Dihydrolipoyllysine-residue acetyltransferase] S-acetyldihydrolipoyllysine <=> Acetyl-CoA + Enzyme N6-(dihydrolipoyl)lysine. Acetyl-CoA + Enzyme N6-(dihydrolipoyl)lysine <=> CoA + [Dihydrolipoyllysine-residue acetyltransferase] S-acetyldihydrolipoyllysine (R02569, EC 2.3.1.12). Catalysed by pyruvate dehydrogenase E2 component (dihydrolipoyllysine-residue acetyltransferase): Psest_0447, Psest_2217.
- Alternative to steps 1-3: Pyruvate => Acetyl-CoA. Pyruvate + CoA + NAD+ <=> Acetyl-CoA + CO2 + NADH + H+ (R00209, EC 1.2.1.104). Catalysed by pyruvate dehydrogenase E1 component subunit alpha: Psest_2219; pyruvate dehydrogenase E1 component subunit beta: Psest_2218; pyruvate dehydrogenase E1 component: Psest_0448; dihydrolipoyl dehydrogenase: Psest_2492; pyruvate dehydrogenase E2 component (dihydrolipoyllysine-residue acetyltransferase): Psest_0447, Psest_2217.
(4) Enzyme N6-(dihydrolipoyl)lysine <=> Enzyme N6-(lipoyl)lysine. Enzyme N6-(dihydrolipoyl)lysine + NAD+ <=> Enzyme N6-(lipoyl)lysine + NADH + H+ (R07618, EC 1.8.1.4). Catalysed by dihydrolipoyl dehydrogenase: Psest_2492.

Further reactions:
- alpha-D-Glucose <=> beta-D-Glucose (R01602, EC 5.1.3.3). Catalysed by aldose 1-epimerase: Psest_0379.
- beta-D-Glucose => beta-D-Glucose 6-phosphate. ATP + beta-D-Glucose <=> ADP + beta-D-Glucose 6-phosphate (R01600, EC 2.7.1.2). Catalysed by glucokinase: Psest_0850, Psest_1893.
- alpha-D-Glucose 6-phosphate <=> beta-D-Glucose 6-phosphate (R02739, EC 5.1.3.15, 5.3.1.9). Catalysed by glucose-6-phosphate 1-epimerase: Psest_0135; glucose-6-phosphate isomerase: Psest_0993.
- alpha-D-Glucose 6-phosphate <=> beta-D-Fructose 6-phosphate (R02740, EC 5.3.1.9). Catalysed by glucose-6-phosphate isomerase: Psest_0993.
- D-Glyceraldehyde 3-phosphate => 3-Phospho-D-glycerate. D-Glyceraldehyde 3-phosphate + NADP+ + H2O <=> 3-Phospho-D-glycerate + NADPH + H+ (R01058, EC 1.2.1.9). Catalysed by glyceraldehyde-3-phosphate dehydrogenase (NADP+): Psest_0855.
- Pyruvate <=> Phosphoenolpyruvate. ATP + Pyruvate + H2O <=> AMP + Phosphoenolpyruvate + Orthophosphate (R00199, EC 2.7.9.2). Catalysed by pyruvate, water dikinase: Psest_2316.
- Acetate => Acetyl-CoA. ATP + Acetate + CoA <=> AMP + Diphosphate + Acetyl-CoA (R00235, EC 6.2.1.1). Catalysed by acetyl-CoA synthetase: Psest_2220, Psest_2657.
- Acetaldehyde <=> Acetate. Acetaldehyde + NAD+ + H2O <=> Acetate + NADH + H+ (R00710, EC 1.2.1.3). Catalysed by aldehyde dehydrogenase (NAD+): Psest_0905.
- Acetaldehyde <=> Acetate. Acetaldehyde + NADP+ + H2O <=> Acetate + NADPH + H+ (R00711, EC 1.2.1.-). Catalysed by aldehyde dehydrogenase: Psest_2276, Psest_0671.
- Ethanol <=> Acetaldehyde. Ethanol + NADP+ <=> Acetaldehyde + NADPH + H+ (R00746, EC 1.1.1.2). Catalysed by alcohol dehydrogenase (NADP+): Psest_1276.
- Ethanol <=> Acetaldehyde. Ethanol + NAD+ <=> Acetaldehyde + NADH + H+ (R00754, EC 1.1.1.1). Catalysed by S-(hydroxymethyl)glutathione dehydrogenase / alcohol dehydrogenase: Psest_0890, Psest_2816; alcohol dehydrogenase, propanol-preferring: Psest_4317; alcohol dehydrogenase: Psest_0672.
- D-Glucose 1-phosphate <=> alpha-D-Glucose 6-phosphate (R00959, EC 5.4.2.2). Catalysed by phosphoglucomutase: Psest_0039; phosphomannomutase / phosphoglucomutase: Psest_3806.
- Ethanol <=> Acetaldehyde. Ethanol + 2 Ferricytochrome c <=> 2 Ferrocytochrome c + Acetaldehyde + 2 H+ (R05198, EC 1.1.2.8). Catalysed by alcohol dehydrogenase (cytochrome c): Psest_2060, Psest_2054.

Compounds on the reference map, across all species:
Pyruvate; Acetyl-CoA; D-Glucose; Acetate; Oxaloacetate; Thiamin diphosphate; Phosphoenolpyruvate; Acetaldehyde; D-Fructose 6-phosphate; D-Glucose 1-phosphate; Glycerone phosphate; D-Glyceraldehyde 3-phosphate; (S)-Lactate; 3-Phospho-D-glycerate; beta-D-Glucose; 3-Phospho-D-glyceroyl phosphate; alpha-D-Glucose; D-Fructose 1,6-bisphosphate; Ethanol; 2-Phospho-D-glycerate; alpha-D-Glucose 6-phosphate; 2,3-Bisphospho-D-glycerate; beta-D-Glucose 6-phosphate; Salicin; 2-(alpha-Hydroxyethyl)thiamine diphosphate; Arbutin; Arbutin 6-phosphate; Salicin 6-phosphate; Enzyme N6-(lipoyl)lysine; Enzyme N6-(dihydrolipoyl)lysine; [Dihydrolipoyllysine-residue acetyltransferase] S-acetyldihydrolipoyllysine

Modules complete in this genome:
- Glycolysis, core module involving three-carbon compounds (M00002)
- Gluconeogenesis, oxaloacetate => fructose-6P (M00003)
- Glycolysis (Embden-Meyerhof pathway), glucose => pyruvate (M00001)
- Pyruvate oxidation, pyruvate => acetyl-CoA (M00307)

Related pathways:
- Citrate cycle (TCA cycle); Pentose phosphate pathway; Starch and sucrose metabolism; Pyruvate metabolism; Propanoate metabolism; Carbon fixation by Calvin cycle
